apigeninidin 5-O-glucoside biosynthesis in an organism or community that the file does not name
Subsystem of B_wexlerae (DriesClose/Validation-PaRMMoSaHN), a genome-scale metabolic model of an organism or community that the file does not name. It holds 3 reactions and 1 gene.

reaction | equation | compartment | EC | gene rule | PMID
(2S)-Flavan-4-ol:NADP+ 4-oxidoreductase | NADP + (2S)-Flavan-4-ol <=> H+ + NADPH + (2S)-Flavanone | cytosol | 1.1.1.234 | KMAKEL_15475 | -
(2S)-flavan-4-ol:NADP+ 4-oxidoreductase | NADP + Luteoforol <=> H+ + NADPH + Eriodictyol | cytosol | 1.1.1.234 | KMAKEL_15475 | -
(2S)-flavan-4-ol:NADP+ 4-oxidoreductase | H+ + NADPH + Naringenin <=> NADP + Apiforol | cytosol | 1.1.1.234 | KMAKEL_15475 | -